One subsystem of iCZ843_H_2 (abzuniga22/gem3), a genome-scale metabolic model of an organism or community that the file does not name: 9 reactions and 46 genes.
The model file names no subsystems; reactions are grouped by the subsystem or pathway that their identifiers have in BiGG, VMH, KEGG or MetaCyc, so a group may be only a fragment of its pathway.

1. ATP synthase, EC 3.6.3.14
   ADP [chloroplast] + 4 H+ [thylakoid] + Phosphate [chloroplast] -> ATP [chloroplast] + 3 H+ [chloroplast] + H2O [thylakoid]
   Genes: maker_Scaffold_685-augustus-gene-0.113 and augustus_masked_Scaffold_1130-abinit-gene-0.2 and maker_Scaffold_1038-augustus-gene-0.43 and maker_Scaffold_156-augustus-gene-0.44 and snap_masked_Scaffold_291-abinit-gene-0.6 and (snap_masked_Scaffold_291-abinit-gene-0.19 or maker_Scaffold_1766-augustus-gene-0.20) and (maker_Scaffold_5-augustus-gene-0.201 or maker_Scaffold_2732-augustus-gene-0.8) and maker_Scaffold_930-augustus-gene-0.14 and genemark_Scaffold_1087-abinit-gene-0.4 Closed in the default model.

2. succinate dehydrogenase (chloroplast), EC 1.3.5.1
   FAD + Succinate -> FADH2 + Fumarate  (chloroplast)
   Genes: XM_001689790.1

3. cytochrome b6/f complex
   2 H+ [chloroplast] + 2 Plastocyanin(Cu2+) [thylakoid] + reduced plastoquinone [thylakoid] -> 4 H+ [thylakoid] + 2 Plastocyanin(Cu+) [thylakoid] + oxidized plastoquinone [thylakoid]
   Genes: snap_masked_Scaffold_1102-abinit-gene-0.8 and augustus_masked_Scaffold_1261-abinit-gene-0.7 and maker_Scaffold_665-snap-gene-0.1 and maker_Scaffold_555-augustus-gene-0.41

4. photosystem I (blue light-activated)
   2 Oxidized ferredoxin + 2 Plastocyanin(Cu+) + 2 photon (406 to 454 nm, indigo/blue) -> 2 Reduced ferredoxin + 2 Plastocyanin(Cu2+)  (thylakoid)
   Genes: snap_masked_Scaffold_1102-abinit-gene-0.10 and maker_Scaffold_1102-snap-gene-0.11 and maker_Scaffold_1280-augustus-gene-0.117 and maker_Scaffold_1363-augustus-gene-0.48 and augustus_masked_Scaffold_115-abinit-gene-0.2 and genemark_Scaffold_1061-abinit-gene-0.20 and GL433837.1.286 and snap_masked_Scaffold_291-abinit-gene-0.25 and genemark_Scaffold_2058-abinit-gene-0.4 and genemark_Scaffold_1611-abinit-gene-0.13 and maker_Scaffold_615-augustus-gene-0.55

5. Cyclic Electron Flow
   Reduced ferredoxin [thylakoid] + 2 H+ [chloroplast] + Plastocyanin(Cu2+) [thylakoid] -> Oxidized ferredoxin [thylakoid] + 2 H+ [thylakoid] + Plastocyanin(Cu+) [thylakoid]
   Genes: maker_Scaffold_64-augustus-gene-0.252 and maker_Scaffold_1065-augustus-gene-0.34

6. photosystem I (red light-activated)
   2 Oxidized ferredoxin + 2 Plastocyanin(Cu+) + 2 photon (662 to 691 nm, red) -> 2 Reduced ferredoxin + 2 Plastocyanin(Cu2+)  (thylakoid)
   Genes: snap_masked_Scaffold_1102-abinit-gene-0.10 and maker_Scaffold_1102-snap-gene-0.11 and maker_Scaffold_1280-augustus-gene-0.117 and maker_Scaffold_1363-augustus-gene-0.48 and augustus_masked_Scaffold_115-abinit-gene-0.2 and genemark_Scaffold_1061-abinit-gene-0.20 and GL433837.1.286 and snap_masked_Scaffold_291-abinit-gene-0.25 and genemark_Scaffold_2058-abinit-gene-0.4 and genemark_Scaffold_1611-abinit-gene-0.13 and maker_Scaffold_615-augustus-gene-0.55

7. ferredoxin---NADP+ reductase
   2 Reduced ferredoxin [thylakoid] + 1.025 H+ [chloroplast] + 0.975 NADP+ [chloroplast] + 0.025 O2 [chloroplast] -> 2 Oxidized ferredoxin [thylakoid] + 0.0125 Hydrogen peroxide [chloroplast] + 0.975 NADPH [chloroplast]

8. photosystem II (blue light-activated)
   2 H2O + 4 photon (378 to 482 nm, violet/blue) + 2 oxidized plastoquinone -> O2 (Dummy metabolite to resolve Type IV path) + 2 reduced plastoquinone  (thylakoid)
   Genes: AB001684.1.35 and snap_masked_Scaffold_1102-abinit-gene-0.7 and genemark_Scaffold_1483-abinit-gene-0.1 and maker_Scaffold_2265-augustus-gene-0.19 and maker_Scaffold_346-augustus-gene-0.117 and augustus_masked_Scaffold_329-abinit-gene-0.14 and maker_Scaffold_21-augustus-gene-0.97 and maker_Scaffold_234-augustus-gene-0.193 and genemark_Scaffold_685-abinit-gene-0.25 and maker_Scaffold_520-augustus-gene-0.191 and maker_Scaffold_432-augustus-gene-0.15 and (maker_Scaffold_2779-augustus-gene-0.8 or maker_Scaffold_772-augustus-gene-0.94 or augustus_masked_Scaffold_1392-abinit-gene-0.1) and maker_Scaffold_1504-augustus-gene-0.25 and snap_masked_Scaffold_1078-abinit-gene-0.19 and maker_Scaffold_327-augustus-gene-0.92

9. photosystem II (red light-activated)
   2 H2O + 4 photon (659 to 684 nm, red) + 2 oxidized plastoquinone -> O2 (Dummy metabolite to resolve Type IV path) + 2 reduced plastoquinone  (thylakoid)
   Genes: AB001684.1.35 and snap_masked_Scaffold_1102-abinit-gene-0.7 and genemark_Scaffold_1483-abinit-gene-0.1 and maker_Scaffold_2265-augustus-gene-0.19 and maker_Scaffold_346-augustus-gene-0.117 and augustus_masked_Scaffold_329-abinit-gene-0.14 and maker_Scaffold_21-augustus-gene-0.97 and maker_Scaffold_234-augustus-gene-0.193 and genemark_Scaffold_685-abinit-gene-0.25 and maker_Scaffold_520-augustus-gene-0.191 and maker_Scaffold_432-augustus-gene-0.15 and (maker_Scaffold_2779-augustus-gene-0.8 or maker_Scaffold_772-augustus-gene-0.94 or augustus_masked_Scaffold_1392-abinit-gene-0.1) and maker_Scaffold_1504-augustus-gene-0.25 and snap_masked_Scaffold_1078-abinit-gene-0.19 and maker_Scaffold_327-augustus-gene-0.92

Genes: maker_Scaffold_685-augustus-gene-0.113, augustus_masked_Scaffold_1130-abinit-gene-0.2, maker_Scaffold_1038-augustus-gene-0.43, maker_Scaffold_156-augustus-gene-0.44, snap_masked_Scaffold_291-abinit-gene-0.6, snap_masked_Scaffold_291-abinit-gene-0.19, maker_Scaffold_1766-augustus-gene-0.20, maker_Scaffold_5-augustus-gene-0.201, maker_Scaffold_2732-augustus-gene-0.8, maker_Scaffold_930-augustus-gene-0.14, genemark_Scaffold_1087-abinit-gene-0.4, snap_masked_Scaffold_1102-abinit-gene-0.8, augustus_masked_Scaffold_1261-abinit-gene-0.7, maker_Scaffold_665-snap-gene-0.1, maker_Scaffold_555-augustus-gene-0.41, maker_Scaffold_64-augustus-gene-0.252, maker_Scaffold_1065-augustus-gene-0.34, snap_masked_Scaffold_1102-abinit-gene-0.10, maker_Scaffold_1102-snap-gene-0.11, maker_Scaffold_1280-augustus-gene-0.117, maker_Scaffold_1363-augustus-gene-0.48, augustus_masked_Scaffold_115-abinit-gene-0.2, genemark_Scaffold_1061-abinit-gene-0.20, GL433837.1.286, snap_masked_Scaffold_291-abinit-gene-0.25, genemark_Scaffold_2058-abinit-gene-0.4, genemark_Scaffold_1611-abinit-gene-0.13, maker_Scaffold_615-augustus-gene-0.55, AB001684.1.35, snap_masked_Scaffold_1102-abinit-gene-0.7, genemark_Scaffold_1483-abinit-gene-0.1, maker_Scaffold_2265-augustus-gene-0.19, maker_Scaffold_346-augustus-gene-0.117, augustus_masked_Scaffold_329-abinit-gene-0.14, maker_Scaffold_21-augustus-gene-0.97, maker_Scaffold_234-augustus-gene-0.193, genemark_Scaffold_685-abinit-gene-0.25, maker_Scaffold_520-augustus-gene-0.191, maker_Scaffold_432-augustus-gene-0.15, maker_Scaffold_2779-augustus-gene-0.8, maker_Scaffold_772-augustus-gene-0.94, augustus_masked_Scaffold_1392-abinit-gene-0.1, maker_Scaffold_1504-augustus-gene-0.25, snap_masked_Scaffold_1078-abinit-gene-0.19, maker_Scaffold_327-augustus-gene-0.92, XM_001689790.1

Subsystem: Photosynthesis